Glycine, serine and threonine metabolism in Methylotenera versatilis 301
Subsystem of KBase model GCF_000093025.1, a genome-scale metabolic model of Methylotenera versatilis 301. It holds 21 reactions and 22 genes.
The model file names no subsystems; reactions are grouped by the subsystem or pathway that their identifiers have in BiGG, VMH, KEGG or MetaCyc, so a group may be only a fragment of its pathway.

1. ATP:L-aspartate 4-phosphotransferase (rxn00337_c0), EC 2.7.2.4
   ATP + L-Aspartate <-> ADP + 4-Phospho-L-aspartate  (cytosol)
   Genes: M301_RS11040

2. L-Aspartate-4-semialdehyde:NADP+ oxidoreductase (phosphorylating) (rxn01643_c0), EC 1.2.1.11
   NADPH + H+ + 4-Phospho-L-aspartate -> NADP + Phosphate + L-Aspartate4-semialdehyde  (cytosol)
   Genes: M301_RS05985

3. L-Homoserine:NAD+ oxidoreductase (rxn01301_c0), EC 1.1.1.3
   NAD + L-Homoserine <-> NADH + H+ + L-Aspartate4-semialdehyde  (cytosol)
   Genes: M301_RS05635

4. L-Homoserine:NADP+ oxidoreductase (rxn01302_c0), EC 1.1.1.3
   NADP + L-Homoserine <-> NADPH + H+ + L-Aspartate4-semialdehyde  (cytosol)
   Genes: M301_RS05635

5. Sarcosine:oxygen oxidoreductase (demethylating) (rxn00433_c0), EC 1.5.3.1
   H2O + O2 + Sarcosine -> H2O2 + Glycine + Formaldehyde  (cytosol)
   Genes: M301_RS06615 and M301_RS06625 and M301_RS07240 and M301_RS07230

6. 5,10-Methylenetetrahydrofolate:glycine hydroxymethyltransferase (rxn00692_c0), EC 2.1.2.1
   H2O + Glycine + 5-10-Methylenetetrahydrofolate <-> L-Serine + Tetrahydrofolate  (cytosol)
   Genes: M301_RS05515 and M301_RS06600

7. L-serine ammonia-lyase (rxn00165_c0), EC 4.2.1.13, 4.3.1.17, 4.3.1.19
   L-Serine -> NH3 + Pyruvate  (cytosol)
   Genes: M301_RS06605

8. L-serine hydro-lyase [adding 1-C-(indol-3-yl)glycerol 3-phosphate; L-tryptophan and glyceraldehyde-3-phosphate-forming] (rxn01964_c0), EC 4.2.1.20
   L-Serine + Indoleglycerol phosphate -> H2O + L-Tryptophan + Glyceraldehyde3-phosphate  (cytosol)
   Genes: M301_RS06010 and M301_RS06015

9. S-aminomethyldihydrolipoylprotein:(6S)-tetrahydrofolate aminomethyltransferase (ammonia-forming) (rxn06600_c0), EC 2.1.2.10
   Tetrahydrofolate + S-Aminomethyldihydrolipoylprotein -> NH3 + 5-10-Methylenetetrahydrofolate + Dihydrolipolprotein  (cytosol)
   Genes: M301_RS01450

10. dihydrolipoylprotein:NAD+ oxidoreductase (rxn06493_c0), EC 1.8.1.4
   NAD + Dihydrolipolprotein <-> NADH + H+ + Lipoylprotein  (cytosol)
   Genes: M301_RS01450 or M301_RS01450

11. glycine:lipoylprotein oxidoreductase (decarboxylating and acceptor-aminomethylating) (rxn06377_c0), EC 1.4.4.2
   Glycine + H+ + Lipoylprotein -> CO2 + S-Aminomethyldihydrolipoylprotein  (cytosol)

12. glycine:oxygen oxidoreductase (deaminating) (rxn00269_c0), EC 1.4.3.19, 1.4.3.2, 1.4.3.3
   H2O + O2 + Glycine -> NH3 + H2O2 + Glyoxalate  (cytosol)
   Genes: M301_RS01235

13. ATP:L-homoserine O-phosphotransferase (rxn01300_c0), EC 2.7.1.39
   ATP + L-Homoserine <-> ADP + H+ + O-Phospho-L-homoserine  (cytosol)
   Genes: M301_RS02090

14. O-phospho-L-homoserine phosphate-lyase (adding water;L-threonine-forming) (rxn01069_c0), EC 4.2.3.1, 4.2.99.2
   H2O + O-Phospho-L-homoserine -> Phosphate + L-Threonine  (cytosol)
   Genes: M301_RS05640

15. L-threonine ammonia-lyase (2-oxobutanoate-forming) (rxn00737_c0), EC 4.3.1.19
   L-Threonine -> NH3 + 2-Oxobutyrate  (cytosol)
   Genes: M301_RS00955

16. O-phospho-L-serine phosphohydrolase (rxn00420_c0), EC 3.1.3.3
   H2O + phosphoserine -> Phosphate + L-Serine  (cytosol)
   Genes: M301_RS04120 and M301_RS11830

17. choline dehydrogenase (rxn10770_c0), EC 1.1.1.1
   NAD + Choline <-> NADH + H+ + Betaine aldehyde  (cytosol)
   Genes: M301_RS06655

18. p-cumic alcohol:NAD+ oxidoreductase (rxn01867_c0), EC 1.2.1.8
   H2O + NAD + Betaine aldehyde -> NADH + 2 H+ + BET  (cytosol)
   Genes: M301_RS06650

19. p-Cumic alcohol:NADP+ oxidoreductase (rxn01868_c0), EC 1.2.1.8
   H2O + NADP + Betaine aldehyde -> NADPH + 2 H+ + BET  (cytosol)
   Genes: M301_RS06650

20. 3-Phosphoserine:2-oxoglutarate aminotransferase (rxn02914_c0), EC 2.6.1.52
   2-Oxoglutarate + phosphoserine <-> L-Glutamate + 3-Phosphonooxypyruvate  (cytosol)
   Genes: M301_RS06055

21. 3-Phospho-D-glycerate:NAD+ 2-oxidoreductase (rxn01101_c0), EC 1.1.1.95
   NAD + 3-Phosphoglycerate -> NADH + H+ + 3-Phosphonooxypyruvate  (cytosol)